glyoxylate assimilation in Nostoc punctiforme
Subsystem of Nostoc-punctiforme (paromita98/RECONSTRUCTION-OF-GENOME-SCALE-METABOLIC-MODEL), a genome-scale metabolic model of Nostoc punctiforme. It holds 7 reactions and 9 genes.

1. carbonate hydro-lyase (carbon-dioxide-forming), EC 4.2.1.1
   H+ + H2CO3 ⇌ H2O + CO2  (cytosol)
   Genes: NC_010628_1_4848748_4847252 and NC_010628_1_6156274_6157455 and NC_010628_1_6850751_6850233 and NC_010628_1_6851448_6850861 and NC_010628_1_6939823_6939242

2. 3-oxopropanoate:NADP+ oxidoreductase (CoA-malonylating), EC 1.2.1.18
   NADP + CoA + 3-Oxopropanoate ⇌ H+ + NADPH + Malonyl-CoA  (cytosol)

3. 3-Hydroxypropionyl-CoA hydro-lyase, EC 4.2.1.116
   3-Hydroxypropanoyl-CoA ⇌ H2O + Acrylyl-CoA  (cytosol)

4. Acetyl-CoA carbon-dioxide ligase, EC 2.1.3.15
   Acetyl-CoA + carboxybiotin → Malonyl-CoA + BIOT  (cytosol)
   Genes: NC_010628_1_2096115_2095165 and NC_010628_1_3467997_3467152

5. 3-hydroxypropionate:NADP+ oxidoreductase, EC 1.1.1.298
   H+ + NADPH + 3-Oxopropanoate → NADP + Hydracrylic acid  (cytosol)
   Genes: NC_010628_1_2984898_2984164

6. biotin-carboxyl-carrier-protein:carbon-dioxide ligase (ADP-forming), EC 6.3.4.14
   ATP + H2CO3 + Holo-[carboxylase] → Phosphate + H+ + ADP + Carboxybiotin-carboxyl-carrier protein  (cytosol)
   Genes: NC_010628_1_7348239_7346905

7. Acetyl-CoA:carbon-dioxide ligase (ADP-forming), EC 2.1.3.15
   Acetyl-CoA + Carboxybiotin-carboxyl-carrier protein → Malonyl-CoA + Holo-[carboxylase]  (cytosol)
   Genes: NC_010628_1_2096115_2095165 and NC_010628_1_3467997_3467152

Genes: NC_010628_1_4848748_4847252, NC_010628_1_6156274_6157455, NC_010628_1_6850751_6850233, NC_010628_1_6851448_6850861, NC_010628_1_6939823_6939242, NC_010628_1_2096115_2095165, NC_010628_1_3467997_3467152, NC_010628_1_7348239_7346905, NC_010628_1_2984898_2984164